One subsystem of Lactobacillus delbrueckii ZN7a-9 (Tjmoutinho/Lactobacillus), a genome-scale metabolic model of Lactobacillus delbrueckii: 7 reactions and 4 genes.
The model file names no subsystems; reactions are grouped by the subsystem or pathway that their identifiers have in BiGG, VMH, KEGG or MetaCyc, so a group may be only a fragment of its pathway.

1. rxn04723, EC 1.2.1.-
   H2O + NAD + 3-Methylsalicylaldehyde <-> NADH + 2 H+ + 3-Methylsalicylate  (cytosol)
   Genes: 1217420_._3_._peg_._171

2. (2-naphthyl)methanol:NAD+ oxidoreductase, EC 1.1.1.1
   NAD + (2-Naphthyl)methanol <-> NADH + H+ + 2-Naphthaldehyde  (cytosol)
   Genes: 1217420_._3_._peg_._19 or 1217420_._3_._peg_._718 or 1217420_._3_._peg_._891

3. rxn04737, EC 1.2.1.-
   H2O + NAD + 2-Naphthaldehyde <-> NADH + 2 H+ + 2-Naphthoic acid  (cytosol)
   Genes: 1217420_._3_._peg_._171

4. salicylaldehyde:NAD+ oxidoreductase, EC 1.2.1.-, 1.2.1.65
   H2O + NAD + Salicylaldehyde <-> NADH + 2 H+ + SALC  (cytosol)
   Genes: 1217420_._3_._peg_._171

5. 1-hydroxymethylnaphthalene:NAD+ oxidoreductase, EC 1.1.1.1
   NAD + 1-Naphthalenemethanol <-> NADH + H+ + 1-Naphthaldehyde  (cytosol)
   Genes: 1217420_._3_._peg_._19 or 1217420_._3_._peg_._718 or 1217420_._3_._peg_._891

6. rxn04727, EC 1.2.1.-
   H2O + NAD + 1-Naphthaldehyde <-> NADH + 2 H+ + 1-Naphthoic acid  (cytosol)
   Genes: 1217420_._3_._peg_._171

7. rxn04744, EC 1.2.1.-
   H2O + NAD + 4-Hydroxymethylsalicylaldehyde <-> NADH + 2 H+ + 4-Hydroxymethylsalicylate  (cytosol)
   Genes: 1217420_._3_._peg_._171

Genes: 1217420_._3_._peg_._171, 1217420_._3_._peg_._19, 1217420_._3_._peg_._718, 1217420_._3_._peg_._891

Subsystem: Naphthalene degradation